lipid IVA biosynthesis in an organism or community that the file does not name
Subsystem of BU (cumbof/muODE), a genome-scale metabolic model of an organism or community that the file does not name. It holds 7 reactions and 6 genes.

- UDP-N-acetylglucosamine + HMA → UDP-3-O-(beta-hydroxymyristoyl)-N-acetylglucosamine + ACP in the cytosol. (R)-3-Hydroxytetradecanoly-[acyl-carrier-protein]:UDP-N-acetyl-glucosamine 3-O-(3-hydroxytetradecanoyl)transferase (EC 2.3.1.129), encoded by CP102263_1_1677.
- H2O + UDP-3-O-(beta-hydroxymyristoyl)-N-acetylglucosamine ⇌ Acetate + UDP-3-O-(beta-hydroxymyristoyl)-D-glucosamine in the cytosol. UDP-3-O-[(3R)-3-hydroxymyristoyl]-N-acetylglucosamine amidohydrolase (EC 3.5.1.108), encoded by CP102263_1_1678.
- UDP-3-O-(beta-hydroxymyristoyl)-D-glucosamine + HMA → H+ + UDP-2,3-bis(3-hydroxytetradecanoyl)glucosamine + ACP in the cytosol. (3R)-3-hydroxymyristoyl-[acyl-carrier protein]:UDP-3-O-[(3R)-3-hydroxymyristoyl]-alpha-D-glucosamine N-acetyltransferase (EC 2.3.1.191), encoded by CP102263_1_1679.
- H2O + UDP-2,3-bis(3-hydroxytetradecanoyl)glucosamine → 2 H+ + UMP + Lipid X in the cytosol. UDP-2,3-bis[(3R)-3-hydroxymyristoyl]-alpha-D-glucosamine 2,3-bis[(3R)-3-hydroxymyristoyl]-beta-D-glucosaminyl 1-phosphate phosphohydrolase (EC 3.6.1.54), encoded by CP102263_1_492.
- UDP-2,3-bis(3-hydroxytetradecanoyl)glucosamine + Lipid X ⇌ UDP + Lipid A disaccharide in the cytosol. UDP-2,3-bis(3-hydroxytetradecanoyl)glucosamine:2,3-bis-(3-hydroxytetradecanoyl)-alpha-D-glucosaminyl-1-phosphate 2,3-bis(3-hydroxytetradecanoyl)-glucosaminyltransferase (EC 2.4.1.182), encoded by CP102263_1_1527.
- ATP + Lipid A disaccharide → H+ + ADP + Lipid IV(A) in the cytosol. ATP:2,3,2',3'-tetrakis(3-hydroxytetradecanoyl)-D-glucosaminyl-beta-D-1,6-glucosaminyl-alpha-phosphate 4-O'-phosphotransferase (EC 2.7.1.130), encoded by CP102263_1_1891.
- 2 H+ + 2 NADH + O2 → 2 H2O + 2 NAD in the cytosol. rxn13771 (EC 3.6.1.54), encoded by CP102263_1_492.